One subsystem of AGORA2 Klebsiella pneumoniae UHKPC 52, a genome-scale metabolic model of Klebsiella pneumoniae UHKPC 52, version 2.01: 17 reactions and 22 genes.
Reactions are grouped by the subsystem they have in other AGORA2 strains.

1. 1-Phosphatidyl-1D-Myo-Inositol-3, 4-Bisphosphate 4-Phosphohydrolase, EC 3.1.3.66
   H2O + 1-phosphatidyl-1D-myo-inositol 3,4-bisphosphate(5-) => 1-phosphatidyl-1D-myo-inositol 3-phosphate(3-) + phosphate  (cytoplasm)
   Genes: Y974_RS08100

2. Phosphatidylinositol-3, 4, 5-Trisphosphate 3-Phosphatase, EC 3.1.3.67
   H2O + 1-phosphatidyl-1D-myo-inositol 3,4-bisphosphate(5-) => 1-phosphatidyl-1D-myo-inositol 4-phosphate(3-) + phosphate  (cytoplasm)
   Genes: WP_004140335.1

3. ATP:1-phosphatidyl-1D-myo-inositol-4-phosphate 5-phosphotransferase
   ATP + 1-phosphatidyl-1D-myo-inositol 4-phosphate(3-) <=> ADP + H+ + phosphatidylinositol 4,5-bisphosphate  (cytoplasm)
   Genes: WP_002920267.1

4. Inositol-1, 3-Bisphosphate 3-Phosphatase, EC 3.1.3.64
   H2O + 1D-myo-Inositol 1,3-bisphosphate => 1D-myo-inositol 1-phosphate(2-) + phosphate  (cytoplasm)
   Genes: WP_004140335.1

5. Myo-Inositol 1-Phosphatase, EC 3.1.3.25
   H2O + 1D-myo-inositol 1-phosphate(2-) => myo-inositol + phosphate  (cytoplasm)
   Genes: Y974_RS03305 or Y974_RS08875 or Y974_RS16900

6. inositol 2 dehydrogenase, EC 1.1.1.18
   myo-inositol + NAD+ => 2-Inosose + H+ + NADH  (cytoplasm)
   Genes: Y974_RS03985 or Y974_RS03995 or WP_004152192.1

7. 2-Inosose dehydratase, EC 4.2.1.44
   2-Inosose => D-2,3-Diketo 4-deoxy-epi-inositol + H2O  (cytoplasm)
   Genes: Y974_RS22185 or Y974_RS04000 or Y974_RS07725

8. D-2,3-Diketo 4-deoxy-epi-inositol dehydratase, EC 3.7.1
   D-2,3-Diketo 4-deoxy-epi-inositol + H2O => 2-deoxy-5-keto-D-gluconic acid + H+  (cytoplasm)
   Genes: Y974_RS07740

9. 5-deoxy-glucuronate isomerase (EC 5.3.1.-), EC 5.3.1.30
   5-Deoxy glucuronic acid <=> 2-deoxy-5-keto-D-gluconic acid  (cytoplasm)
   Genes: WP_002886959.1 or Y974_RS07770

10. 2-Deoxy-5-Keto-D-gluconate kinase, EC 2.7.1.92
   ATP + 2-deoxy-5-keto-D-gluconic acid => ADP + 6-phosphonato-5-dehydro-2-deoxy-D-gluconate(3-) + H+  (cytoplasm)
   Genes: Y974_RS07745 and (WP_002886959.1 or Y974_RS07770)

11. 2-Deoxy-5-keto-D-gluconate 6-phosphate aldolase, EC 4.1.2.29
   6-phosphonato-5-dehydro-2-deoxy-D-gluconate(3-) => Dihydroxyacetone phosphate + 3-oxopropanoate  (cytoplasm)

12. D-2,3-Dikety 4-deoxy-epi-inisitol dehydratase, EC 3.7.1.22
   D-2,3-Diketo 4-deoxy-epi-inositol + H2O => 5-Deoxy glucuronic acid + H+  (cytoplasm)
   Genes: Y974_RS07740 or Y974_RS15445

13. Inositol-1, 4, 5-Trisphosphate 3-Kinase
   ATP + 1D-myo-inositol 1,4,5-trisphosphate(6-) => ADP + H+ + 1D-myo-inositol 1,3,4,5-tetrakisphosphate(8-)  (cytoplasm)
   Genes: Y974_RS01590 or WP_002898174.1

14. Inositol-3, 4-Bisphosphate 4-Phosphatase, EC 3.1.3.66
   H2O + 1D-myo-Inositol 3,4-bisphosphate => 1D-myo-inositol 3-phosphate(2-) + phosphate  (cytoplasm)
   Genes: Y974_RS08100

15. Myo-Inositol 3-Phosphatase, EC 3.1.3.25
   H2O + 1D-myo-inositol 3-phosphate(2-) => myo-inositol + phosphate  (cytoplasm)
   Genes: Y974_RS16900 or Y974_RS08875 or Y974_RS03305

16. Myo-Inositol 4-Phosphatase, EC 3.1.3.25
   H2O + 1D-myo-inositol 4-phosphate(2-) => myo-inositol + phosphate  (cytoplasm)
   Genes: Y974_RS03305 or Y974_RS08875 or Y974_RS16900

17. myo-Inositol-hexakisphosphate 6-phosphohydrolase
   H2O + myo-inositol hexakisphosphate(12-) <=> myo-inositol 1,3,4,5,6-pentakisphosphate(10-) + phosphate  (cytoplasm)
   Genes: Y974_RS05395 or Y974_RS06920 or WP_002887797.1

Genes: Y974_RS22185, Y974_RS04000, Y974_RS07725, WP_002886959.1, Y974_RS07770, Y974_RS07745, Y974_RS07740, Y974_RS15445, Y974_RS08100, WP_004140335.1, Y974_RS03985, Y974_RS03995, WP_004152192.1, Y974_RS01590, WP_002898174.1, Y974_RS03305, Y974_RS08875, Y974_RS16900, Y974_RS05395, Y974_RS06920, WP_002887797.1, WP_002920267.1

Subsystem: Inositol phosphate metabolism